One subsystem of AGORA2 Staphylococcus aureus M1286, a genome-scale metabolic model of Staphylococcus aureus M1286, version 2.01: 9 reactions and 8 genes.

1. acetyl-CoA C-acyltransferase (butanoyl-CoA) (r), EC 2.3.1.16
   Acetyl-CoA + Butanoyl-CoA <=> 3-Oxohexanoyl-CoA + CoA  (cytosol)
   Genes: (WWK_RS10385 or WWK_RS05505 or WWK_RS04905) or (WWK_RS10385 or WWK_RS05505)
   MetaNetX MNXR343

2. acetyl-CoA C-acyltransferase (hexanoyl-CoA) (r), EC 2.3.1.16
   Acetyl-CoA + Hexanoyl-CoA (n-C6:0CoA) <=> 3-Oxooctanoyl-CoA + CoA  (cytosol)
   Genes: WWK_RS05505 or WWK_RS04905 or WWK_RS10385
   MetaNetX MNXR344

3. acetyl-CoA C-acyltransferase (octanoyl-CoA) (r), EC 2.3.1.16
   Acetyl-CoA + Octanoyl-CoA (n-C8:0CoA) <=> 3-Oxodecanoyl-CoA + CoA  (cytosol)
   Genes: WWK_RS10385 or WWK_RS04905 or WWK_RS05505
   MetaNetX MNXR345

4. acetyl-CoA C-acyltransferase (decanoyl-CoA) (r), EC 2.3.1.16
   Acetyl-CoA + Decanoyl-CoA (n-C10:0CoA) <=> 3-Oxododecanoyl-CoA + CoA  (cytosol)
   Genes: WWK_RS10385 or WWK_RS04905 or WWK_RS05505
   MetaNetX MNXR346

5. acetyl-CoA C-acyltransferase (dodecanoyl-CoA) (r), EC 2.3.1.16
   Acetyl-CoA + Dodecanoyl-CoA (n-C12:0CoA) <=> 3-Oxotetradecanoyl-CoA + CoA  (cytosol)
   Genes: WWK_RS05505 or WWK_RS04905 or WWK_RS10385
   MetaNetX MNXR347

6. acetyl-CoA C-acyltransferase (tetradecanoyl-CoA) (r), EC 2.3.1.16
   Acetyl-CoA + Tetradecanoyl-CoA (n-C14:0CoA) <=> 3-oxopalmitoyl-CoA(4-) + CoA  (cytosol)
   Genes: WWK_RS10385 or WWK_RS05505 or WWK_RS04905
   MetaNetX MNXR348

7. Acetyl Coenzyme A Carboxylase, EC 6.4.1.2
   Acetyl-CoA + ATP + Bicarbonate => ADP + H+ + Malonyl-CoA + phosphate  (cytosol)
   Genes: WWK_RS15285 or WWK_RS15290
   Rhea 11311; KEGG R00742; MetaNetX MNXR95219

8. Malonyl Coenzyme A-Acp Transacylase, EC 2.3.1.85
   acyl carrier protein + Malonyl-CoA <=> CoA + Malonyl-[acyl-carrier protein]  (cytosol)
   Genes: WWK_RS13435
   MetaNetX MNXR35619

9. Acetyl Coenzyme A Acp Transacylase, EC 2.3.1.38
   acyl carrier protein + Acetyl-CoA <=> Acetyl-ACP + CoA  (cytosol)
   Genes: WWK_RS12160 and WWK_RS12155
   MetaNetX MNXR35617

Subsystem: Fatty acid oxidation